Phosphatidylethanolamine Biosynthesis PE(18:2(9Z,12Z)/22:6(4Z,7Z,10Z,13Z,16Z,19Z)) (SMP0082457, PW083475)

Organism: Bos taurus
Category: Metabolite Pathway / Metabolic
Propagated by homology from SMP0015313

Summary
Phosphatidylethanolamines (PE) are a class of phospholipids that incorporate a phosphoric acid headgroup into a diacylglycerol backbone. They are the second most abundant phospholipid in eukaryotic cell membranes, and contrary to phosphatidylcholine, it is concentrated with phosphatidylserine in the cell membrane's inner leaflet. In the visualization, all enzymes that are dark green in colour are membrane-localized. The first pathway synthesizes phosphatidylethanolamine from ethanolamine via the Kennedy pathway. First, the cytosol-localized enzyme choline/ethanolamine kinase catalyzes the conversion of choline into phosphocholine. Second, choline-phosphate cytidylyltransferase, localized to the endoplasmic reticulum membrane, catalyzes the conversion of phosphocholine to CDP-choline. Last, choline/ethanolaminephosphotransferase catalyzes phosphatidylcholine biosynthesis from CDP-choline. It requires either magnesium or manganese ions as cofactors. Phosphatidylethanolamine is also synthesized from phosphatidylserine at the mitochondrial inner membrane by phosphatidylserine decarboxylase. Phosphatidylserine, itself, is synthesized using a base-exchange reaction with phosphatidylcholine. This reaction is catalyzed by phosphatidylserine synthase which is located in the endoplasmic reticulum membrane.

Proteins
Phosphatidylserine decarboxylase proenzyme, mitochondrial (PISD, Q58DH2); Ethanolamine-phosphate cytidylyltransferase (PCYT2, Q5EA75); Choline kinase alpha (CHKA, F1MI39); Phosphatidylserine synthase 1 (PTDSS1, Q2KHY9); Ethanolaminephosphotransferase 1 (SELENOI, Q17QM4)

Metabolites
Adenosine diphosphate; Adenosine triphosphate; CDP-Ethanolamine; Carbon dioxide; Choline; Cytidine monophosphate; Cytidine triphosphate; DG(18:2(9Z,12Z)/22:6(4Z,7Z,10Z,13Z,16Z,19Z)/0:0); Ethanolamine; Hydrogen Ion; L-Serine; O-Phosphoethanolamine; PC(18:2(9Z,12Z)/22:6(4Z,7Z,10Z,13Z,16Z,19Z)); PE(18:2(9Z,12Z)/22:6(4Z,7Z,10Z,13Z,16Z,19Z)); PS(18:2(9Z,12Z)/22:6(4Z,7Z,10Z,13Z,16Z,19Z)); Pyrophosphate

Steps
1. PC(18:2(9Z,12Z)/22:6(4Z,7Z,10Z,13Z,16Z,19Z)) + L-Serine => PS(18:2(9Z,12Z)/22:6(4Z,7Z,10Z,13Z,16Z,19Z)) + Choline; enzyme: Phosphatidylserine synthase 1 (PTDSS1); EC 2.7.8.-
2. Transport: PS(18:2(9Z,12Z)/22:6(4Z,7Z,10Z,13Z,16Z,19Z)) [Endoplasmic Reticulum Membrane] => PS(18:2(9Z,12Z)/22:6(4Z,7Z,10Z,13Z,16Z,19Z)) [Mitochondrial Inner Membrane]
3. PS(18:2(9Z,12Z)/22:6(4Z,7Z,10Z,13Z,16Z,19Z)) => PE(18:2(9Z,12Z)/22:6(4Z,7Z,10Z,13Z,16Z,19Z)) + Carbon dioxide; enzyme: Phosphatidylserine decarboxylase proenzyme, mitochondrial (PISD)
4. Transport: PE(18:2(9Z,12Z)/22:6(4Z,7Z,10Z,13Z,16Z,19Z)) [Endoplasmic Reticulum Membrane] => PE(18:2(9Z,12Z)/22:6(4Z,7Z,10Z,13Z,16Z,19Z)) [Mitochondrial Inner Membrane]
5. Ethanolamine + Adenosine triphosphate => Adenosine diphosphate + Hydrogen Ion + O-Phosphoethanolamine; enzyme: Choline kinase alpha (CHKA); EC 2.7.1.82
6. Cytidine triphosphate + O-Phosphoethanolamine => CDP-Ethanolamine + Pyrophosphate; enzyme: Ethanolamine-phosphate cytidylyltransferase (PCYT2); EC 2.7.7.14
7. CDP-Ethanolamine + DG(18:2(9Z,12Z)/22:6(4Z,7Z,10Z,13Z,16Z,19Z)/0:0) => Cytidine monophosphate + PE(18:2(9Z,12Z)/22:6(4Z,7Z,10Z,13Z,16Z,19Z)); enzyme: Ethanolaminephosphotransferase 1 (SELENOI)

Linked pathways
Phosphatidylcholine Biosynthesis via PC(18:2(9Z,12Z)/22:6(4Z,7Z,10Z,13Z,16Z,19Z))

References
PMID 19393038, PMID 16305752, PMID 6859873